Biosynthesis of amino acids - Thermofilum pendens
KEGG pathway tpe01230
Organism: Thermofilum pendens (Prokaryotes > Archaea > Thermoproteota > Thermofilum)
Derived from the reference map by orthology, which does not show that the pathway is active here.
Class: Pathway map

This map presents a modular architecture of the biosynthesis pathways of twenty amino acids, which may be viewed as consisting of the core part and its extensions. The core part is the KEGG module for conversion of three-carbon compounds from glyceraldehyde-3P to pyruvate, together with the pathways around serine and glycine. This KEGG module is the most conserved one in the KEGG MODULE database and is found in almost all the completely sequenced genomes. The extensions are the pathways containing the reaction modules RM001, RM033, RM032, and RM002 for biosynthesis of branched-chain amino acids (left) and basic amino acids (bottom), and the pathways for biosynthesis of histidine and aromatic amino acids (top right). It is interesting to note that the so-called essential amino acids that cannot be synthesized in human and other organisms generally appear in these extensions. Furthermore, the bottom extension of basic amino acids appears to be most divergent containing multiple pathways for lysine biosynthesis and multiple gene sets for arginine biosynthesis.

Glycolysis, core module involving three-carbon compounds (module M00002, complete in this genome)
1) Glycerone phosphate <=> D-Glyceraldehyde 3-phosphate. D-Glyceraldehyde 3-phosphate <=> Glycerone phosphate (R01015, EC 5.3.1.1). Catalysed by triosephosphate isomerase (TIM): Tpen_0880.
2) D-Glyceraldehyde 3-phosphate <=> 3-Phospho-D-glyceroyl phosphate. D-Glyceraldehyde 3-phosphate + Orthophosphate + NAD+ <=> 3-Phospho-D-glyceroyl phosphate + NADH + H+ (R01061, EC 1.2.1.12, 1.2.1.59). Catalysed by glyceraldehyde 3-phosphate dehydrogenase (phosphorylating): Tpen_0757; glyceraldehyde-3-phosphate dehydrogenase (NAD(P)+) (phosphorylating): Tpen_1765. Alternatively: D-Glyceraldehyde 3-phosphate + Orthophosphate + NADP+ <=> 3-Phospho-D-glyceroyl phosphate + NADPH + H+ (R01063, EC 1.2.1.59). Catalysed by glyceraldehyde-3-phosphate dehydrogenase (NAD(P)+) (phosphorylating): Tpen_1765.
3) 3-Phospho-D-glyceroyl phosphate <=> 3-Phospho-D-glycerate. ATP + 3-Phospho-D-glycerate <=> ADP + 3-Phospho-D-glyceroyl phosphate (R01512, EC 2.7.2.3). Catalysed by phosphoglycerate kinase: Tpen_0773.
4) 3-Phospho-D-glycerate <=> 2-Phospho-D-glycerate. 2-Phospho-D-glycerate <=> 3-Phospho-D-glycerate (R01518, EC 5.4.2.12). Catalysed by 2,3-bisphosphoglycerate-independent phosphoglycerate mutase: Tpen_1046, Tpen_1567.
5) 2-Phospho-D-glycerate <=> Phosphoenolpyruvate. 2-Phospho-D-glycerate <=> Phosphoenolpyruvate + H2O (R00658, EC 4.2.1.11). Catalysed by enolase 1/2/3: Tpen_0112.
6) Phosphoenolpyruvate => Pyruvate. ATP + Pyruvate <=> ADP + Phosphoenolpyruvate (R00200, EC 2.7.1.40). Catalysed by pyruvate kinase: Tpen_0330.

Pentose phosphate pathway, archaea, fructose-6P => ribose-5P (module M00580, complete in this genome)
1) D-Fructose 6-phosphate <=> D-arabino-Hex-3-ulose 6-phosphate. D-arabino-Hex-3-ulose 6-phosphate <=> D-Fructose 6-phosphate (R05339, EC 5.3.1.27). Catalysed by 6-phospho-3-hexuloisomerase: Tpen_0479.
2) D-arabino-Hex-3-ulose 6-phosphate <=> D-Ribulose 5-phosphate. D-Ribulose 5-phosphate + Formaldehyde <=> D-arabino-Hex-3-ulose 6-phosphate (R05338, EC 4.1.2.43). Catalysed by 3-hexulose-6-phosphate synthase: Tpen_0372.
3) D-Ribulose 5-phosphate <=> D-Ribose 5-phosphate. D-Ribose 5-phosphate <=> D-Ribulose 5-phosphate (R01056, EC 5.3.1.6). Catalysed by ribose 5-phosphate isomerase A: Tpen_0327; ribose 5-phosphate isomerase B: Tpen_1241.

Further reactions
* L-Aspartate 4-semialdehyde => (2S,4S)-4-Hydroxy-2,3,4,5-tetrahydrodipicolinate. L-Aspartate 4-semialdehyde + Pyruvate <=> (2S,4S)-4-Hydroxy-2,3,4,5-tetrahydrodipicolinate + H2O (R10147, EC 4.3.3.7). Catalysed by 4-hydroxy-tetrahydrodipicolinate synthase: Tpen_1666.
* N-Succinyl-LL-2,6-diaminoheptanedioate => LL-2,6-Diaminoheptanedioate. N-Succinyl-LL-2,6-diaminoheptanedioate + H2O <=> Succinate + LL-2,6-Diaminoheptanedioate (R02734, EC 3.5.1.18). Catalysed by succinyl-diaminopimelate desuccinylase: Tpen_0316.
* L-Homocysteine => L-Methionine. 5-Methyltetrahydropteroyltri-L-glutamate + L-Homocysteine <=> Tetrahydropteroyltri-L-glutamate + L-Methionine (R04405, EC 2.1.1.14). Catalysed by 5-methyltetrahydropteroyltriglutamate--homocysteine methyltransferase: Tpen_1819.
* L-Threonine => 2-Oxobutanoate. L-Threonine <=> 2-Oxobutanoate + Ammonia (R00996, EC 4.3.1.19). Catalysed by threonine dehydratase: Tpen_0611.
* L-Methionine => S-Adenosyl-L-methionine. Orthophosphate + Diphosphate + S-Adenosyl-L-methionine <=> ATP + L-Methionine + H2O (R00177, EC 2.5.1.6). Catalysed by S-adenosylmethionine synthetase: Tpen_0737.
* Indoleglycerol phosphate => L-Tryptophan. L-Serine + Indoleglycerol phosphate <=> L-Tryptophan + D-Glyceraldehyde 3-phosphate + H2O (R02722, EC 4.2.1.20). Catalysed by tryptophan synthase beta chain: Tpen_0890.
* Carbamoyl phosphate + L-Ornithine => L-Citrulline. Carbamoyl phosphate + L-Ornithine <=> Orthophosphate + L-Citrulline (R01398, EC 2.1.3.3). Catalysed by ornithine carbamoyltransferase: Tpen_0407.
* O-Phospho-L-homoserine => L-Threonine. O-Phospho-L-homoserine + H2O <=> L-Threonine + Orthophosphate (R01466, EC 4.2.3.1). Catalysed by threonine synthase: Tpen_1537.
* D-Fructose 1,6-bisphosphate <=> D-Glyceraldehyde 3-phosphate. D-Fructose 1,6-bisphosphate <=> Glycerone phosphate + D-Glyceraldehyde 3-phosphate (R01068, EC 4.1.2.13). Catalysed by fructose 1,6-bisphosphate aldolase/phosphatase: Tpen_0196; fructose-bisphosphate aldolase, class I: Tpen_0837, Tpen_1648.
* (S)-1-Pyrroline-5-carboxylate => L-Proline. L-Proline + NADP+ <=> (S)-1-Pyrroline-5-carboxylate + NADPH + H+ (R01251, EC 1.5.1.2). Catalysed by pyrroline-5-carboxylate reductase: Tpen_1839.
* Phenylpyruvate => L-Phenylalanine. L-Phenylalanine + 2-Oxoglutarate <=> Phenylpyruvate + L-Glutamate (R00694, EC 2.6.1.1). Catalysed by aspartate aminotransferase: Tpen_0081, Tpen_0255, Tpen_1417, Tpen_1664.
* 3-(4-Hydroxyphenyl)pyruvate => L-Tyrosine. L-Tyrosine + 2-Oxoglutarate <=> 3-(4-Hydroxyphenyl)pyruvate + L-Glutamate (R00734, EC 2.6.1.1). Catalysed by aspartate aminotransferase: Tpen_0081, Tpen_0255, Tpen_1417, Tpen_1664.
* O-Acetyl-L-serine + Hydrogen sulfide => L-Cysteine. O-Acetyl-L-serine + Hydrogen sulfide <=> L-Cysteine + Acetate (R00897, EC 2.5.1.47, 2.5.1.65). Catalysed by cysteine synthase: Tpen_1395; cysteine synthase / O-phosphoserine sulfhydrylase / cystathionine beta-synthase: Tpen_1605.
* L-Serine + L-Homocysteine => L-Cystathionine. L-Serine + L-Homocysteine <=> L-Cystathionine + H2O (R01290, EC 4.2.1.22). Catalysed by cysteine synthase / O-phosphoserine sulfhydrylase / cystathionine beta-synthase: Tpen_1605.
* D-Ribose 5-phosphate => 5-Phospho-alpha-D-ribose 1-diphosphate. ATP + D-Ribose 5-phosphate <=> AMP + 5-Phospho-alpha-D-ribose 1-diphosphate (R01049, EC 2.7.6.1). Catalysed by ribose-phosphate pyrophosphokinase: Tpen_0317, Tpen_0386.
* Pyruvate => Oxaloacetate. ATP + Pyruvate + HCO3- <=> ADP + Orthophosphate + Oxaloacetate (R00344, EC 6.4.1.1). Catalysed by pyruvate carboxylase subunit A: Tpen_0119.
* L-Aspartate <=> Oxaloacetate. L-Aspartate + 2-Oxoglutarate <=> Oxaloacetate + L-Glutamate (R00355, EC 2.6.1.1). Catalysed by aspartate aminotransferase: Tpen_0081, Tpen_0255, Tpen_1417, Tpen_1664.
* L-Glutamate => L-Glutamine. ATP + L-Glutamate + Ammonia <=> ADP + Orthophosphate + L-Glutamine (R00253, EC 6.3.1.2). Catalysed by glutamine synthetase: Tpen_1089.
* L-Glutamine => L-Glutamate. 2 L-Glutamate + NADP+ <=> L-Glutamine + 2-Oxoglutarate + NADPH + H+ (R00114, EC 1.4.1.13). Catalysed by glutamate synthase (NADPH) small chain: Tpen_1766.
* L-Serine => Pyruvate. L-Serine <=> Pyruvate + Ammonia (R00220, EC 4.3.1.19). Catalysed by threonine dehydratase: Tpen_0611.
* 2-Oxoglutarate <=> L-Glutamate. L-Alanine + 2-Oxoglutarate <=> Pyruvate + L-Glutamate (R00258, EC 2.6.1.2). Catalysed by alanine-synthesizing transaminase: Tpen_0027.
* (S)-1-Pyrroline-5-carboxylate => L-Proline. L-Proline + NAD+ <=> (S)-1-Pyrroline-5-carboxylate + NADH + H+ (R01248, EC 1.5.1.2). Catalysed by pyrroline-5-carboxylate reductase: Tpen_1839.
* O-Phospho-L-serine => L-Cysteine. O-Phospho-L-serine + Hydrogen sulfide <=> L-Cysteine + Orthophosphate (R07274, EC 2.5.1.47, 2.5.1.65). Catalysed by cysteine synthase: Tpen_1395; cysteine synthase / O-phosphoserine sulfhydrylase / cystathionine beta-synthase: Tpen_1605.

Modules complete in this genome
* Glycolysis, core module involving three-carbon compounds (M00002)
* PRPP biosynthesis, ribose-5P => PRPP (M00005)
* Pentose phosphate pathway, archaea, fructose-6P => ribose-5P (M00580)
